170187.11 (emmamglass/Bacterial_Pathogens_GENRE_Database): Streptomycin biosynthesis
Organism: Streptococcus pneumoniae TIGR4
3 reactions and 9 genes.
The model file names no subsystems; reactions are grouped by the subsystem or pathway that their identifiers have in BiGG, VMH, KEGG or MetaCyc, so a group may be only a fragment of its pathway.
Identifiers like dpm:FNV33_04820 are KEGG genes, often of other species, which seem to stand in for this genome's matching genes.

1. Hexokinase, EC 2.7.1.1, 2.7.1.2
   ATP + D-Glucose ⇌ D-glucose-6-phosphate + ADP + H+  (cytosol)
   Genes: dpm:FNV33_04820 or sui:SSUJS14_0202 or cbe:Cbei_4565 or fva:FV113G1_02150 or myl:C3E77_01360 or spd:SPD_0580 or fmo:C4N19_01680

2. Myo-Inositol-1(Or 4)-Monophosphatase, EC 3.1.3.25
   Inositol 3-phosphate + H2O → Phosphate + L-Inositol  (cytosol)
   Genes: spn:SP_1403

3. myo-Inositol:NAD+ 2-oxidoreductase, EC 1.1.1.18
   NAD + L-Inositol ⇌ 2-Inosose + NADH + H+  (cytosol)
   Genes: arf:AR1Y2_2785